Pathway: Sulfur cycle - Helicoverpa zea (corn earworm)
KEGG pathway hze01320
Organism: Helicoverpa zea (corn earworm) (Eukaryotes > Animals > Insects > Lepidoptera)
Derived from the reference map by orthology, which does not show that the pathway is active here.
Class: Pathway map

Sulfur is one of the six most common chemical elements CHNOPS that constitute living organisms. This map shows a biogeochemical cycle of sulfur compounds and how different microorganisms are responsible for chemical transformations under different environments including atmospheric, hydrospheric and lithospheric environments. Details of chemical reactions and responsible enzymes are shown in map00920 for Sulfur metabolism. Here chemical transformations are represented by KEGG modules, including sulfur reduction from elemental sulfur to hydrogen sulfide by sulfur-reducing bacteria and archaea, sulfide oxidation from hydrogen sulfide to elemental sulfur by sulfur-oxidizing phototrophs, sulfur oxidataion from thiosulfate to sulfate by sulfur-oxidizing chemotrophs, dissimilatory sulfate reduction by sulfate-reducing bacteria and archaea, and assimilatory sulfate reduction by both prokaryotes and eukaryotes excluding animals.

Reactions
* Sulfate => Adenylyl sulfate. ATP + Sulfate <=> Diphosphate + Adenylyl sulfate (R00529, EC 2.7.7.4). Catalysed by 3'-phosphoadenosine 5'-phosphosulfate synthase: Papss (124630395).
* Adenylyl sulfate => 3'-Phosphoadenylyl sulfate. ATP + Adenylyl sulfate <=> ADP + 3'-Phosphoadenylyl sulfate (R00509, EC 2.7.1.25). Catalysed by 3'-phosphoadenosine 5'-phosphosulfate synthase: Papss.
* Hydrogen sulfide => L-Cysteine. O-Acetyl-L-serine + Hydrogen sulfide <=> L-Cysteine + Acetate (R00897, EC 2.5.1.47). Catalysed by cysteine synthase: 124635290.
